Prokaryote_Universal (emmamglass/reconstructor): D-erythronate degradation II
Organism: an organism or community that the file does not name
3 reactions.
The model file names no subsystems; reactions are grouped by the subsystem or pathway that their identifiers have in BiGG, VMH, KEGG or MetaCyc, so a group may be only a fragment of its pathway.

reaction | equation | compartment | EC | gene rule | PMID
rxn47795_c | NAD + (2R,3R)-2,3,4-trihydroxybutanoate <-> NADH + H+ + (3R)-3,4-dihydroxy-2-oxobutanoate | cytosol | 1.1.1.410 | - | -
rxn42196_c | (3R)-3,4-dihydroxy-2-oxobutanoate <-> (2R)-2,4-dihydroxy-3-oxobutanoate | cytosol | 5.3.1.35 | - | -
rxn44182_c | ATP + (2R)-2,4-dihydroxy-3-oxobutanoate <-> ADP + H+ + (2R)-2-hydroxy-3-oxo-4-(phosphonatooxy)butanoate | cytosol | 2.7.1.217 | - | -